One subsystem of bit25955-sup-0003-suppdata-s3 (SifIngi/adipic_acid_cell_factory_design), a genome-scale metabolic model of an organism or community that the file does not name: 14 reactions and 15 genes.

1. allantoinase, reversible reaction, EC 3.5.2.5
   H2O + Allantoin <=> H+ + Allantoate  (cytoplasm)
   Genes: CTRG_06165

2. Allantoate amidinohydrolase, reversible, EC 3.5.3.4
   H2O + Allantoate <=> (-)-Ureidoglycolate + Urea  (cytoplasm)
   Genes: CTRG_01131

3. Ureidoglycolate hydrolase
   2 H+ + H2O + (-)-Ureidoglycolate <=> CO2 + 2 Ammonium + Glyoxylate  (cytoplasm)
   Genes: CTRG_00273

4. ribose-phosphate pyrophosphokinase II, EC 2.7.6.1
   ATP + alpha-D-Ribose 5-phosphate <=> H+ + AMP + 5-Phospho-alpha-D-ribose 1-diphosphate  (cytoplasm)
   Genes: CTRG_00218 or CTRG_01399 or CTRG_01674 or CTRG_05248

5. ATP phosphoribosyltransferase, EC 2.4.2.17
   ATP + 5-Phospho-alpha-D-ribose 1-diphosphate => Diphosphate + 1-(5-Phosphoribosyl)-ATP  (cytoplasm)
   Genes: CTRG_06138

6. phosphoribosyl-ATP pyrophosphatase, EC 3.6.1.31
   H2O + 1-(5-Phosphoribosyl)-ATP => H+ + Diphosphate + 1-(5-Phosphoribosyl)-AMP  (cytoplasm)
   Genes: CTRG_00122

7. phosphoribosyl-AMP cyclohydrolase, EC 3.6.1.31
   H2O + 1-(5-Phosphoribosyl)-AMP => 1-(5-Phosphoribosyl)-5-[(5-phosphoribosylamino)methylideneamino]imidazole-4-carboxamide  (cytoplasm)
   Genes: CTRG_00122

8. 1-(5-phosphoribosyl)-5-[(5-phosphoribosylamino)methylideneamino)imidazole-4-carboxamide isomerase (irreversible), EC 5.3.1.16
   1-(5-Phosphoribosyl)-5-[(5-phosphoribosylamino)methylideneamino]imidazole-4-carboxamide => 5-[(5-phospho-1-deoxyribulos-1-ylamino)methylideneamino]-1-(5-phosphoribosyl)imidazole-4-carboxamide  (cytoplasm)
   Genes: CTRG_03852

9. Imidazole-glycerol-3-phosphate synthase, EC 2.4.2.-, 4.1.3.-, 4.3.2.
   L-Glutamine + 5-[(5-phospho-1-deoxyribulos-1-ylamino)methylideneamino]-1-(5-phosphoribosyl)imidazole-4-carboxamide => H+ + L-Glutamate + 5-Amino-1-(5-Phospho-D-ribosyl)imidazole-4-carboxamide + D-erythro-1-(Imidazol-4-yl)glycerol 3-phosphate  (cytoplasm)
   Genes: CTRG_06234

10. imidazoleglycerol-phosphate dehydratase, EC 4.2.1.19
   D-erythro-1-(Imidazol-4-yl)glycerol 3-phosphate => H2O + 3-(Imidazol-4-yl)-2-oxopropyl phosphate  (cytoplasm)
   Genes: CTRG_01626

11. histidinol-phosphate transaminase, EC 2.6.1.9
   L-Glutamate + 3-(Imidazol-4-yl)-2-oxopropyl phosphate => 2-Oxoglutarate + L-Histidinol phosphate  (cytoplasm)
   Genes: CTRG_00103

12. histidinol-phosphatase, EC 3.1.3.15
   H2O + L-Histidinol phosphate => Phosphate + L-Histidinol  (cytoplasm)
   Genes: CTRG_05126

13. histidinol dehydrogenase, EC 1.1.1.23
   H2O + 2 NAD+ + L-Histidinol => 3 H+ + 2 NADH + L-Histidine  (cytoplasm)
   Genes: CTRG_00122

14. hnRNP arginine N-methyltransferase, EC 2.1.1.-
   S-Adenosyl-L-methionine + L-Histidine => H+ + S-Adenosyl-L-homocysteine + N(pai)-Methyl-L-histidine  (cytoplasm)
   Genes: CTRG_05285

Genes: CTRG_01131, CTRG_06165, CTRG_05285, CTRG_06138, CTRG_00122, CTRG_05126, CTRG_00103, CTRG_06234, CTRG_01626, CTRG_03852, CTRG_00218, CTRG_01399, CTRG_01674, CTRG_05248, CTRG_00273

Subsystem: Histidine Metabolism